One subsystem of 211110.3 (emmamglass/PATHGENN), a genome-scale metabolic model of Streptococcus agalactiae NEM316: 7 reactions and 7 genes.
The model file names no subsystems; reactions are grouped by the subsystem or pathway that their identifiers have in BiGG, VMH, KEGG or MetaCyc, so a group may be only a fragment of its pathway.
The model names genes by KEGG entries, such as byl:A4V09_10745. These are probably homologs, not this organism's own genes.

1. 4-Carboxymuconolactone carboxy-lyase, EC 4.1.1.44
   4-Carboxymuconolactone + H+ => 3-oxoadipate-enol-lactone + CO2  (cytosol)
   Genes: byl:A4V09_10745 or sag:SAG0425

2. 4-Carboxymethylbut-3-en-4-olide enol-lactonohydrolase, EC 3.1.1.24
   3-oxoadipate-enol-lactone + H2O <=> 3-Oxoadipate + H+  (cytosol)
   Genes: pig:EGT29_27580

3. benzoate 1,2-dioxygenase, EC 1.14.12.10
   Benzoate + NADH + O2 + H+ => cis-1,2-dihydroxybenzoate + NAD  (cytosol)
   Genes: sfd:USDA257_c54430

4. rxn03898, EC 1.14.12.10
   NADPH + O2 + H+ + Benzoate => NADP + cis-1,2-dihydroxybenzoate  (cytosol)
   Genes: sfd:USDA257_c54430

5. Catechol:oxygen 2,3-oxidoreductase(decyclizing), EC 1.13.11.2
   Catechol + O2 => 2-Hydroxymuconic semialdehyde + H+  (cytosol)
   Genes: sag:SAG2080 or eth:CK496_10550

6. 2,3-dihydroxybenzenesulfonate 2,3-dioxygenase, EC 1.13.11.2
   3-Sulfocatechol + H2O + O2 => Sulfite + 2-Hydroxymuconate + 2 H+  (cytosol)
   Genes: sag:SAG2080 or eth:CK496_10550

7. 4-oxalocrotonate tautomerase, EC 5.3.2.-, 5.3.2.6
   2-Hydroxymuconate <=> 4-Oxalocrotonate  (cytosol)
   Genes: sag:SAG1079

Subsystem: Benzoate degradation